AGORA2 Enterococcus durans FB129 CNAB 4: Reactions with no subsystem
Organism: Enterococcus durans FB129 CNAB 4
6 reactions and 6 genes.

1. ATP synthase (four protons for one ATP) (ATPS4), EC 3.6.3.14
   ADP [cytosol] + 4 H+ [extracellular space] + phosphate [cytosol] -> ATP [cytosol] + H2O [cytosol] + 3 H+ [cytosol]
   Genes: HMPREF9307_RS10590 and unknown gene and HMPREF9307_RS10570 and HMPREF9307_RS10575 and unknown genes and HMPREF9307_RS10585 and HMPREF9307_RS10580 and unknown gene

2. frdo (FRDO), EC 1.18.1.2
   Reduced ferredoxin + NADP+ -> Oxidized ferredoxin + H+ + NADPH  (cytosol)

3. NADH dehydrogenase (menaquinone-8 & 0 protons) (NADH10), EC 1.6.5.3
   H+ + Menaquinone 8 + NADH -> Menaquinol 8 + NAD+  (cytosol)
   Genes: HMPREF9307_RS15190

4. NADH dehydrogenase (ubiquinone-8 ) (NADH5), EC 1.6.5.3
   H+ + NADH + Ubiquinone-8 -> NAD+ + Ubiquinol-8  (cytosol)
   Genes: HMPREF9307_RS15190

5. NADH dehydrogenase (demethylmenaquinone-8 & 0 protons) (NADH9), EC 1.6.5.3
   2-Demethylmenaquinone 8 + H+ + NADH -> 2-Demethylmenaquinol 8 + NAD+  (cytosol)
   Genes: HMPREF9307_RS15190

6. bio1
   0.0079397 10-Formyltetrahydrofolate + 0.0079397 2-Demethylmenaquinone 8 + 0.0079397 5-Methyltetrahydrofolate + 0.0079397 acyl carrier protein + 0.0018061 Peptidoglycan polymer (n subunits) + 0.0079397 Adenosylcobalamin + 0.0018061 Anteisoheptadecanoyllipoteichoic acid (n=24), linked, unsubstituted + 0.0018061 Anteisoheptadecanoyllipoteichoic acid (n=24), linked, N-acetyl-D-glucosamine + 0.0018061 Anteisoheptadecanoyllipoteichoic acid (n=24), linked, D-alanine substituted + 0.0018061 Anteisoheptadecanoyllipoteichoic acid (n=24), linked, glucose substituted + 0.26756 L-alanine + 0.0079397 S-Adenosyl-L-methionine + 0.1934 L-arginine + 0.14833 L-asparagine + 0.14833 L-aspartate + 41.2914 ATP + 0.0079397 calcium(2+) + 0.0079397 Chloride + 0.0085871 cardiolipin (tetraoctadecanoyl, n-C18:0) + 0.0085871 cardiolipin (14-methyl-hexadecanoyl, anteiso-C17) + 0.0085871 cardiolipin (15-methyl-hexadecanoyl, iso-C17) + 0.0079397 CoA + 0.0079397 Co2+ + 0.026124 CTP + 0.0079397 Cu2+ + 0.056954 L-cysteine + 0.016556 dATP + 0.010321 dCTP + 0.010321 dGTP + DNA replication + 0.016556 dTTP + 0.0079397 FAD + 0.0079397 Fe2+ + 0.0079397 Fe3+ + 0.261 L-glutamine + 0.261 L-glutamate + 0.40933 Glycine + 0.0018061 glycerol teichoic acid (n=45), linked, unsubstituted + 0.0018061 glycerol teichoic acid (n=45), linked, D-ala substituted + 0.0018061 glycerol teichoic acid (n=45), linked, glucose substituted + 0.0079397 Reduced glutathione + 0.042403 GTP + 41.257 H+ + 0.081948 L-histidine + 0.0018061 Isoheptadecanoyllipoteichoic acid (n=24), linked, unsubstituted + 0.0018061 Isoheptadecanoyllipoteichoic acid (n=24), linked, N-acetyl-D-glucosamine + 0.0018061 Isoheptadecanoyllipoteichoic acid (n=24), linked, D-alanine substituted + 0.0018061 Isoheptadecanoyllipoteichoic acid (n=24), linked, glucose substituted + 0.27043 L-isoleucine + 0.0079397 potassium + 0.34746 L-leucine + 0.3237 L-lysine + 0.1135 L-methionine + 0.0079397 magnesium + 0.0079397 Mn2+ + 0.0079397 Menaquinone 8 + 0.0079397 NAD+ + 0.0079397 NADP+ + 0.0085871 phosphatidylethanolamine (dioctadecanoyl, n-C18:0) + 0.0085871 Phosphatidylethanolamine (14-methyl-hexadecanoyl, anteiso-C17) + 0.0085871 Phosphatidylethanolamine (15-methyl-hexadecanoyl, iso-C17) + 0.0085871 Phosphatidylglycerol (dioctadecanoyl, n-C18:0) + 0.0085871 Phosphatidylglycerol (14-methyl-hexadecanoyl, anteiso-C17) + 0.0085871 Phosphatidylglycerol (15-methyl-hexadecanoyl, iso-C17) + 0.17619 L-phenylalanine + 0.0079397 Protoheme + 0.16103 L-proline + Protein biosynthesis + 0.0079397 Putrescine + 0.0079397 Pyridoxal 5-phosphate + 0.0079397 Ubiquinone-8 + 0.0079397 Riboflavin + RNA transcription + 0.21675 L-serine + 0.0079397 Siroheme + 0.0079397 sulfate + 0.0079397 Spermidine + 0.0018061 Stearoyllipoteichoic acid (n=24), linked, unsubstituted + 0.0018061 Stearoyllipoteichoic acid (n=24), linked, N-acetyl-D-glucosamine + 0.0018061 Stearoyllipoteichoic acid (n=24), linked, D-alanine substituted + 0.0018061 Stearoyllipoteichoic acid (n=24), linked, glucose substituted + 0.0018061 minor teichoic acid (acetylgalactosamine glucose phosphate, n=30) + 0.0079397 5,6,7,8-Tetrahydrofolate + 0.0079397 Thiamine diphosphate + 0.18684 L-threonine + 0.054496 L-tryptophan + 0.11104 L-tyrosine + 0.0018061 Undecaprenyl diphosphate + 0.028225 UTP + 0.30772 L-valine + 0.0079397 Zinc -> 0.0072242 Peptidoglycan polymer (n-1 subunits) + 41.257 ADP + 0.0079397 apoprotein + Produced biomass + 0.0079397 Cobinamide + 0.0079397 5,6-Dimethylbenzimidazole + 45.354 H2O + 41.2491 phosphate + 0.1849 Diphosphate  (cytosol)